modelKMX_SOD (edkerk/pcSecYeastSpecies): Reactions with no subsystem (part 2 of 106)
Organism: an organism or community that the file does not name
17127 reactions and 738 genes.

214. (S)-3-Hydroxytetradecanoyl-CoA hydro-lyase
   (S)-3-hydroxytetradecanoyl-CoA -> H2O + trans-tetradec-2-enoyl-CoA  (mitochondrion)
   Genes: KLMA_70426

215. trans-Tetradec-2-enoyl-CoA reductase
   H+ + NADPH + trans-tetradec-2-enoyl-CoA -> NADP(+) + myristoyl-CoA  (mitochondrion)
   Genes: KLMA_60271

216. (5Z,13E)-(15S)-9alpha,11alpha,15-trihydroxyprosta-5,13-dienoate:NADP+ 9-oxidoreductase;
   NADP(+) + prostaglandin F2alpha -> H+ + NADPH + prostaglandin E2  (mitochondrion)
   Genes: KLMA_10783

217. (S)-1-pyrroline-5-carboxylate:NADP+ oxidoreductase
   2 H2O + NADP(+) + (S)-1-pyrroline-5-carboxylate -> H+ + NADPH + L-glutamate  (mitochondrion)
   Genes: KLMA_30424

218. Succinate-semialdehyde:NADP+ oxidoreductase
   H2O + NADP(+) + succinic semialdehyde -> 2 H+ + NADPH + succinate  (mitochondrion)
   Genes: KLMA_30136

219. Succinate:CoA ligase (ADP-forming)
   CoA + ATP + succinate -> ADP + phosphate + succinyl-CoA  (mitochondrion)
   Genes: KLMA_10336 and KLMA_20568

220. Succinate:CoA ligase (IDP-forming)
   phosphate + succinyl-CoA + IDP -> CoA + succinate + ITP  (mitochondrion)
   Genes: KLMA_10336 and KLMA_20568

221. Succinate:CoA ligase (GDP-forming)
   CoA + succinate + GTP -> H+ + phosphate + succinyl-CoA + GDP  (mitochondrion)
   Genes: KLMA_10336 and KLMA_20568

222. succinyl-CoA:glycine C-succinyltransferase (decarboxylating)
   H+ + succinyl-CoA + L-glycine -> CO2 + CoA + 5-aminolevulinate  (mitochondrion)
   Genes: KLMA_30530

223. 5-aminolevulinate hydro-lyase (adding 5-aminolevulinate and cyclizing; porphobilinogen-forming)
   2 5-aminolevulinate -> 2 H+ + 2 H2O + porphobilinogen  (mitochondrion)
   Genes: KLMA_20290

224. porphobilinogen:(4-[2-carboxyethyl]-3-[carboxymethyl]pyrrol-2-yl)methyltransferase (hydrolysing);
   4 H+ + H2O + 4 porphobilinogen -> 4 ammonium + preuroporphyrinogen  (mitochondrion)
   Genes: KLMA_30526

225. Hydroxymethylbilane hydro-lyase(cyclizing)
   preuroporphyrinogen -> H2O + uroporphyrinogen III  (mitochondrion)
   Genes: KLMA_10316

226. Hydroxymethylbilane hydro-lyase(cyclizing)
   H2O + uroporphyrinogen III -> preuroporphyrinogen  (mitochondrion)
   Genes: KLMA_10316

227. S-adenosyl-L-methionine:uroporphyrin-III C-methyltransferase
   uroporphyrinogen III + 2 S-adenosyl-L-methionine -> 2 H+ + precorrin-2 + 2 S-adenosyl-L-homocysteine  (mitochondrion)
   Genes: KLMA_30250

228. 2-polyprenyl-6-hydroxyphenol[m]+S-adenosyl-L-methionine[m]<=>2-polyprenyl-6-methoxyphenol[m]+S-adenosyl-L-homocysteine[m]
   H+ + S-adenosyl-L-homocysteine + 2-polyprenyl-6-methoxyphenol -> S-adenosyl-L-methionine + 2-polyprenyl-6-hydroxyphenol  (mitochondrion)
   Genes: KLMA_10163

229. 2-polyprenyl-6-hydroxyphenol[m]+S-adenosyl-L-methionine[m]<=>2-polyprenyl-6-methoxyphenol[m]+S-adenosyl-L-homocysteine[m]
   S-adenosyl-L-methionine + 2-polyprenyl-6-hydroxyphenol -> H+ + S-adenosyl-L-homocysteine + 2-polyprenyl-6-methoxyphenol  (mitochondrion)
   Genes: KLMA_10163

230. 2-polyprenyl-6-methoxyphenol[m]+oxygen[m] => 2-polyprenyl-6-methoxy-1,4-benzoquinone[m]+H2O[m]
   oxygen + 2-polyprenyl-6-methoxyphenol -> H2O + 2-polyprenyl-6-methoxy-1,4-benzoquinone  (mitochondrion)
   Genes: KLMA_10125

231. 2-polyprenyl-6-methoxy-1,4-benzoquinone[m]+S-adenosyl-L-methionine[m] => 2-polyprenyl-3-methyl-6-methoxy-1,4-benzoquinone[m]+S-adenosyl-L-homocysteine[m]
   S-adenosyl-L-methionine + 2-polyprenyl-6-methoxy-1,4-benzoquinone -> H+ + S-adenosyl-L-homocysteine + 2-polyprenyl-3-methyl-6-methoxy-1,4-benzoquinone  (mitochondrion)
   Genes: KLMA_10581

232. 2-polyprenyl-3-methyl-6-methoxy-1,4-benzoquinone[m]+H+[m]+NADPH[m]+oxygen[m] => 2-polyprenyl-3-methyl-5-hydroxy-6-methoxy-1,4-benzoquinone[m]+H2O[m]+NADP(+)[m]
   H+ + NADPH + oxygen + 2-polyprenyl-3-methyl-6-methoxy-1,4-benzoquinone -> H2O + NADP(+) + 2-polyprenyl-3-methyl-5-hydroxy-6-methoxy-1,4-benzoquinone  (mitochondrion)
   Genes: KLMA_20608

233. Succinate-semialdehyde:NADP+ oxidoreductase
   H2O + NADP(+) + succinic semialdehyde -> 2 H+ + NADPH + succinate  (mitochondrion)
   Genes: KLMA_60125

234. Succinate:CoA ligase (IDP-forming)
   CoA + succinate + ITP -> phosphate + succinyl-CoA + IDP  (mitochondrion)
   Genes: KLMA_10336 and KLMA_20568

235. Succinate:ubiquinone oxidoreductase
   succinate + ubiquinone-6 -> fumarate + ubiquinol-6  (mitochondrion)
   Genes: KLMA_80408 and KLMA_20466 and KLMA_50550 and KLMA_30124

236. (S)-malate hydro-lyase (fumarate-forming)
   H2O + fumarate -> (S)-malate  (mitochondrion)
   Genes: KLMA_80028

237. (S)-malate:NAD+ oxidoreductase
   NAD + (S)-malate -> H+ + NADH + oxaloacetate  (mitochondrion)
   Genes: KLMA_60167

238. (S)-malate:NAD+ oxidoreductase
   H+ + NADH + oxaloacetate -> NAD + (S)-malate  (mitochondrion)
   Genes: KLMA_60167

239. (S)-malate:NAD+ oxidoreductase
   NAD + (S)-malate -> H+ + NADH + oxaloacetate  (mitochondrion)
   Genes: KLMA_40391

240. (S)-malate:NAD+ oxidoreductase
   H+ + NADH + oxaloacetate -> NAD + (S)-malate  (mitochondrion)
   Genes: KLMA_40391

241. (S)-malate:NAD+ oxidoreductase
   NAD + (S)-malate -> H+ + NADH + oxaloacetate  (mitochondrion)
   Genes: KLMA_40055

242. (S)-malate:NAD+ oxidoreductase
   H+ + NADH + oxaloacetate -> NAD + (S)-malate  (mitochondrion)
   Genes: KLMA_40055

243. (S)-malate hydro-lyase (fumarate-forming)
   (S)-malate -> H2O + fumarate  (mitochondrion)
   Genes: KLMA_80028

244. Succinate:ubiquinone oxidoreductase
   fumarate + ubiquinol-6 -> succinate + ubiquinone-6  (mitochondrion)
   Genes: KLMA_80408 and KLMA_20466 and KLMA_50550 and KLMA_30124

245. (S)-Dihydroorotate:oxygen oxidoreductase
   succinate + orotate -> fumarate + (S)-dihydroorotate  (mitochondrion)
   Genes: KLMA_30480

246. (S)-Dihydroorotate:oxygen oxidoreductase
   fumarate + (S)-dihydroorotate -> succinate + orotate  (mitochondrion)
   Genes: KLMA_30480

247. 3-fumarylpyruvate fumarylhydrolase
   H+ + pyruvate + fumarate -> H2O + 3-fumarylpyruvate  (mitochondrion)
   Genes: KLMA_20753

248. 3-fumarylpyruvate fumarylhydrolase
   H2O + 3-fumarylpyruvate -> H+ + pyruvate + fumarate  (mitochondrion)
   Genes: KLMA_20753

249. (S)-2-Acetolactate pyruvate-lyase (carboxylating)
   2-(alpha-hydroxyethyl)thiamine diphosphate + 2 H+ + pyruvate -> TDP + (S)-2-acetolactate  (mitochondrion)
   Genes: KLMA_30105

250. (S)-2-Acetolactate pyruvate-lyase (carboxylating)
   2-(alpha-hydroxyethyl)thiamine diphosphate + 2 H+ + pyruvate -> TDP + (S)-2-acetolactate  (mitochondrion)
   Genes: KLMA_30148

251. pyruvate:pyruvate acetaldehydetransferase (decarboxylating);
   H+ + 2 pyruvate -> CO2 + 2-acetyllactic acid  (mitochondrion)
   Genes: KLMA_30105

252. pyruvate:pyruvate acetaldehydetransferase (decarboxylating);
   H+ + 2 pyruvate -> CO2 + 2-acetyllactic acid  (mitochondrion)
   Genes: KLMA_30148

253. pyruvate:[dihydrolipoyllysine-residue acetyltransferase]-lipoyllysine 2-oxidoreductase (decarboxylating, acceptor-acetylating)
   H+ + pyruvate + enzyme N6-(lipoyl)lysine -> CO2 + [dihydrolipoyllysine-residue acetyltransferase] S-acetyldihydrolipoyllysine  (mitochondrion)
   Genes: KLMA_20278 and KLMA_20172

254. pyruvate:NAD+ 2-oxidoreductase (CoA-acetylating);
   pyruvate + NAD + CoA -> CO2 + NADH + acetyl-CoA  (mitochondrion)
   Genes: KLMA_20278 and KLMA_20172

255. acetyl-CoA:oxaloacetate C-acetyltransferase (thioester-hydrolysing)
   H2O + acetyl-CoA + oxaloacetate -> H+ + CoA + citrate  (mitochondrion)
   Genes: KLMA_70444

256. acetyl-CoA:[acyl-carrier-protein] S-acetyltransferase
   acetyl-CoA + ACP1 -> CoA + acetyl-ACP  (mitochondrion)
   Genes: KLMA_40526

257. Acyl-[acyl-carrier-protein]:malonyl-[acyl-carrier-protein] C-acyltransferase (decarboxylating)
   acetyl-ACP + carboxyacetyl-ACP -> CO2 + ACP1 + acetoacetyl-[acp]  (mitochondrion)
   Genes: KLMA_70184

258. acetyl-CoA:[acyl-carrier-protein] S-acetyltransferase
   acetyl-CoA + ACP1 -> CoA + acetyl-ACP  (mitochondrion)
   Genes: KLMA_70219

259. Malonyl-CoA:[acyl-carrier-protein] S-malonyltransferase
   H+ + ACP1 + malonyl-CoA -> CoA + carboxyacetyl-ACP  (mitochondrion)
   Genes: KLMA_40526

260. Malonyl-CoA:[acyl-carrier-protein] S-malonyltransferase
   CoA + carboxyacetyl-ACP -> H+ + ACP1 + malonyl-CoA  (mitochondrion)
   Genes: KLMA_40526

261. Malonyl-CoA:[acyl-carrier-protein] S-malonyltransferase
   H+ + ACP1 + malonyl-CoA -> CoA + carboxyacetyl-ACP  (mitochondrion)
   Genes: KLMA_20796

262. Malonyl-CoA:[acyl-carrier-protein] S-malonyltransferase
   CoA + carboxyacetyl-ACP -> H+ + ACP1 + malonyl-CoA  (mitochondrion)
   Genes: KLMA_20796

263. malonyl-CoA[m]+palmitoyl-CoA[m]=>3-oxooctadecanoyl-CoA[m]+carbon dioxide[m]+coenzyme A[m]
   H+ + malonyl-CoA + palmitoyl-CoA -> CO2 + CoA + 3-oxooctadecanoyl-CoA  (mitochondrion)
   Genes: KLMA_10159

264. 3-oxooctadecanoyl-CoA[m]+H+[m]+NADPH[m]=>3-hydroxyoctadecanoyl-CoA[m]+NADP(+)[m]
   H+ + NADPH + 3-oxooctadecanoyl-CoA -> NADP(+) + 3-hydroxyoctadecanoyl-CoA  (mitochondrion)
   Genes: KLMA_30357

265. L-homoserine:NADP+ oxidoreductase
   NADP(+) + L-homoserine -> H+ + NADPH + L-aspartate 4-semialdehyde  (mitochondrion)
   Genes: KLMA_40491

266. L-Homoserine:NAD+ oxidoreductase
   H+ + NADH + L-aspartate 4-semialdehyde -> NAD + L-homoserine  (mitochondrion)
   Genes: KLMA_40491

267. L-Homoserine:NAD+ oxidoreductase
   NAD + L-homoserine -> H+ + NADH + L-aspartate 4-semialdehyde  (mitochondrion)
   Genes: KLMA_40491

268. L-homoserine:NADP+ oxidoreductase
   H+ + NADPH + L-aspartate 4-semialdehyde -> NADP(+) + L-homoserine  (mitochondrion)
   Genes: KLMA_40491

269. L-Proline:NADP+ 5-oxidoreductase
   NADP(+) + L-proline -> 2 H+ + NADPH + (S)-1-pyrroline-5-carboxylate  (mitochondrion)
   Genes: KLMA_60434

270. (S)-1-pyrroline-5-carboxylate:NAD+ oxidoreductase
   2 H2O + NAD + (S)-1-pyrroline-5-carboxylate -> H+ + NADH + L-glutamate  (mitochondrion)
   Genes: KLMA_30424

271. L-Proline:NADP+ 5-oxidoreductase
   2 H+ + NADPH + (S)-1-pyrroline-5-carboxylate -> NADP(+) + L-proline  (mitochondrion)
   Genes: KLMA_60434

272. L-1-Pyrroline-3-hydroxy-5-carboxylate:NADP+ oxidoreductase
   2 H2O + NADP(+) + 1-pyrroline-3-hydroxy-5-carboxylic acid -> NADPH + erythro-4-hydroxy-L-glutamic acid  (mitochondrion)
   Genes: KLMA_30424

273. L-erythro-4-Hydroxyglutamate:NAD+ oxidoreductase
   H+ + NADH + erythro-4-hydroxy-L-glutamic acid -> H2O + NAD + L-4-hydroxyglutamic semialdehyde  (mitochondrion)
   Genes: KLMA_30424

274. L-erythro-4-Hydroxyglutamate:NAD+ oxidoreductase
   H2O + NAD + L-4-hydroxyglutamic semialdehyde -> H+ + NADH + erythro-4-hydroxy-L-glutamic acid  (mitochondrion)
   Genes: KLMA_30424

275. L-erythro-4-Hydroxyglutamate:NAD+ oxidoreductase
   H+ + NADH + erythro-4-hydroxy-L-glutamic acid -> H2O + NAD + L-4-hydroxyglutamic semialdehyde  (mitochondrion)
   Genes: KLMA_50513

276. L-erythro-4-Hydroxyglutamate:NAD+ oxidoreductase
   H2O + NAD + L-4-hydroxyglutamic semialdehyde -> H+ + NADH + erythro-4-hydroxy-L-glutamic acid  (mitochondrion)
   Genes: KLMA_50513

277. L-1-Pyrroline-3-hydroxy-5-carboxylate:NAD+ oxidoreductase
   NADH + erythro-4-hydroxy-L-glutamic acid -> 2 H2O + NAD + 1-pyrroline-3-hydroxy-5-carboxylic acid  (mitochondrion)
   Genes: KLMA_30424

278. L-1-Pyrroline-3-hydroxy-5-carboxylate:NAD+ oxidoreductase
   2 H2O + NAD + 1-pyrroline-3-hydroxy-5-carboxylic acid -> NADH + erythro-4-hydroxy-L-glutamic acid  (mitochondrion)
   Genes: KLMA_30424

279. L-1-Pyrroline-3-hydroxy-5-carboxylate:NADP+ oxidoreductase
   NADPH + erythro-4-hydroxy-L-glutamic acid -> 2 H2O + NADP(+) + 1-pyrroline-3-hydroxy-5-carboxylic acid  (mitochondrion)
   Genes: KLMA_30424

280. 4-Hydroxyphenylacetaldehyde:NADP+ oxidoreductase
   H2O + NADP(+) + 4-hydroxyphenylacetaldehyde -> H+ + NADPH + 4-hydroxyphenylacetate  (mitochondrion)
   Genes: KLMA_20673

281. 4-Hydroxyphenylacetaldehyde:NAD+ oxidoreductase
   H+ + NADH + 4-hydroxyphenylacetate -> H2O + NAD + 4-hydroxyphenylacetaldehyde  (mitochondrion)
   Genes: KLMA_20673

282. 4-Hydroxyphenylacetaldehyde:NAD+ oxidoreductase
   H2O + NAD + 4-hydroxyphenylacetaldehyde -> H+ + NADH + 4-hydroxyphenylacetate  (mitochondrion)
   Genes: KLMA_20673

283. 4-Hydroxyphenylacetaldehyde:NAD+ oxidoreductase
   H+ + NADH + 4-hydroxyphenylacetate -> H2O + NAD + 4-hydroxyphenylacetaldehyde  (mitochondrion)
   Genes: KLMA_50012

284. 4-Hydroxyphenylacetaldehyde:NAD+ oxidoreductase
   H2O + NAD + 4-hydroxyphenylacetaldehyde -> H+ + NADH + 4-hydroxyphenylacetate  (mitochondrion)
   Genes: KLMA_50012

285. 4-Hydroxyphenylacetaldehyde:NAD+ oxidoreductase
   H+ + NADH + 4-hydroxyphenylacetate -> H2O + NAD + 4-hydroxyphenylacetaldehyde  (mitochondrion)
   Genes: KLMA_40404

286. 4-Hydroxyphenylacetaldehyde:NAD+ oxidoreductase
   H2O + NAD + 4-hydroxyphenylacetaldehyde -> H+ + NADH + 4-hydroxyphenylacetate  (mitochondrion)
   Genes: KLMA_40404

287. 4-Hydroxyphenylacetaldehyde:NAD+ oxidoreductase
   H+ + NADH + 4-hydroxyphenylacetate -> H2O + NAD + 4-hydroxyphenylacetaldehyde  (mitochondrion)
   Genes: KLMA_10742

288. 4-Hydroxyphenylacetaldehyde:NAD+ oxidoreductase
   H2O + NAD + 4-hydroxyphenylacetaldehyde -> H+ + NADH + 4-hydroxyphenylacetate  (mitochondrion)
   Genes: KLMA_10742

289. 4-Hydroxyphenylacetaldehyde:NAD+ oxidoreductase
   H+ + NADH + 4-hydroxyphenylacetate -> H2O + NAD + 4-hydroxyphenylacetaldehyde  (mitochondrion)
   Genes: KLMA_20672

290. 4-Hydroxyphenylacetaldehyde:NAD+ oxidoreductase
   H2O + NAD + 4-hydroxyphenylacetaldehyde -> H+ + NADH + 4-hydroxyphenylacetate  (mitochondrion)
   Genes: KLMA_20672

291. 4-Hydroxyphenylacetaldehyde:NADP+ oxidoreductase
   H+ + NADPH + 4-hydroxyphenylacetate -> H2O + NADP(+) + 4-hydroxyphenylacetaldehyde  (mitochondrion)
   Genes: KLMA_20673

292. 4-Hydroxyphenylacetaldehyde:NADP+ oxidoreductase
   H2O + NADP(+) + 4-hydroxyphenylacetaldehyde -> H+ + NADPH + 4-hydroxyphenylacetate  (mitochondrion)
   Genes: KLMA_50012

293. 4-Hydroxyphenylacetaldehyde:NADP+ oxidoreductase
   H+ + NADPH + 4-hydroxyphenylacetate -> H2O + NADP(+) + 4-hydroxyphenylacetaldehyde  (mitochondrion)
   Genes: KLMA_50012

294. 4-Hydroxyphenylacetaldehyde:NADP+ oxidoreductase
   H2O + NADP(+) + 4-hydroxyphenylacetaldehyde -> H+ + NADPH + 4-hydroxyphenylacetate  (mitochondrion)
   Genes: KLMA_40404

295. 4-Hydroxyphenylacetaldehyde:NADP+ oxidoreductase
   H+ + NADPH + 4-hydroxyphenylacetate -> H2O + NADP(+) + 4-hydroxyphenylacetaldehyde  (mitochondrion)
   Genes: KLMA_40404

296. 4-Hydroxyphenylacetaldehyde:NADP+ oxidoreductase
   H2O + NADP(+) + 4-hydroxyphenylacetaldehyde -> H+ + NADPH + 4-hydroxyphenylacetate  (mitochondrion)
   Genes: KLMA_10742

297. 4-Hydroxyphenylacetaldehyde:NADP+ oxidoreductase
   H+ + NADPH + 4-hydroxyphenylacetate -> H2O + NADP(+) + 4-hydroxyphenylacetaldehyde  (mitochondrion)
   Genes: KLMA_10742

298. 4-Hydroxyphenylacetaldehyde:NADP+ oxidoreductase
   H2O + NADP(+) + 4-hydroxyphenylacetaldehyde -> H+ + NADPH + 4-hydroxyphenylacetate  (mitochondrion)
   Genes: KLMA_20672

299. 4-Hydroxyphenylacetaldehyde:NADP+ oxidoreductase
   H+ + NADPH + 4-hydroxyphenylacetate -> H2O + NADP(+) + 4-hydroxyphenylacetaldehyde  (mitochondrion)
   Genes: KLMA_20672

300. 3,4-Dihydroxyphenylacetaldehyde:NADP+ oxidoreductase
   H2O + NADP(+) + 3,4-dihydroxyphenylacetaldehyde -> H+ + NADPH + 3,4-dihydroxyphenylacetate  (mitochondrion)
   Genes: KLMA_20673

301. 3,4-Dihydroxyphenylacetaldehyde:NAD+ oxidoreductase
   H+ + NADH + 3,4-dihydroxyphenylacetate -> H2O + NAD + 3,4-dihydroxyphenylacetaldehyde  (mitochondrion)
   Genes: KLMA_20673

302. 3,4-Dihydroxyphenylacetaldehyde:NAD+ oxidoreductase
   H2O + NAD + 3,4-dihydroxyphenylacetaldehyde -> H+ + NADH + 3,4-dihydroxyphenylacetate  (mitochondrion)
   Genes: KLMA_20673

303. 3,4-Dihydroxyphenylacetaldehyde:NAD+ oxidoreductase
   H+ + NADH + 3,4-dihydroxyphenylacetate -> H2O + NAD + 3,4-dihydroxyphenylacetaldehyde  (mitochondrion)
   Genes: KLMA_50012

304. 3,4-Dihydroxyphenylacetaldehyde:NAD+ oxidoreductase
   H2O + NAD + 3,4-dihydroxyphenylacetaldehyde -> H+ + NADH + 3,4-dihydroxyphenylacetate  (mitochondrion)
   Genes: KLMA_50012

305. 3,4-Dihydroxyphenylacetaldehyde:NAD+ oxidoreductase
   H+ + NADH + 3,4-dihydroxyphenylacetate -> H2O + NAD + 3,4-dihydroxyphenylacetaldehyde  (mitochondrion)
   Genes: KLMA_40404

306. 3,4-Dihydroxyphenylacetaldehyde:NAD+ oxidoreductase
   H2O + NAD + 3,4-dihydroxyphenylacetaldehyde -> H+ + NADH + 3,4-dihydroxyphenylacetate  (mitochondrion)
   Genes: KLMA_40404

307. 3,4-Dihydroxyphenylacetaldehyde:NAD+ oxidoreductase
   H+ + NADH + 3,4-dihydroxyphenylacetate -> H2O + NAD + 3,4-dihydroxyphenylacetaldehyde  (mitochondrion)
   Genes: KLMA_10742

308. 3,4-Dihydroxyphenylacetaldehyde:NAD+ oxidoreductase
   H2O + NAD + 3,4-dihydroxyphenylacetaldehyde -> H+ + NADH + 3,4-dihydroxyphenylacetate  (mitochondrion)
   Genes: KLMA_10742

309. 3,4-Dihydroxyphenylacetaldehyde:NAD+ oxidoreductase
   H+ + NADH + 3,4-dihydroxyphenylacetate -> H2O + NAD + 3,4-dihydroxyphenylacetaldehyde  (mitochondrion)
   Genes: KLMA_20672

310. 3,4-Dihydroxyphenylacetaldehyde:NAD+ oxidoreductase
   H2O + NAD + 3,4-dihydroxyphenylacetaldehyde -> H+ + NADH + 3,4-dihydroxyphenylacetate  (mitochondrion)
   Genes: KLMA_20672

311. 3,4-Dihydroxyphenylacetaldehyde:NADP+ oxidoreductase
   H+ + NADPH + 3,4-dihydroxyphenylacetate -> H2O + NADP(+) + 3,4-dihydroxyphenylacetaldehyde  (mitochondrion)
   Genes: KLMA_20673

312. 3,4-Dihydroxyphenylacetaldehyde:NADP+ oxidoreductase
   H2O + NADP(+) + 3,4-dihydroxyphenylacetaldehyde -> H+ + NADPH + 3,4-dihydroxyphenylacetate  (mitochondrion)
   Genes: KLMA_50012

313. 3,4-Dihydroxyphenylacetaldehyde:NADP+ oxidoreductase
   H+ + NADPH + 3,4-dihydroxyphenylacetate -> H2O + NADP(+) + 3,4-dihydroxyphenylacetaldehyde  (mitochondrion)
   Genes: KLMA_50012

314. 3,4-Dihydroxyphenylacetaldehyde:NADP+ oxidoreductase
   H2O + NADP(+) + 3,4-dihydroxyphenylacetaldehyde -> H+ + NADPH + 3,4-dihydroxyphenylacetate  (mitochondrion)
   Genes: KLMA_40404

315. 3,4-Dihydroxyphenylacetaldehyde:NADP+ oxidoreductase
   H+ + NADPH + 3,4-dihydroxyphenylacetate -> H2O + NADP(+) + 3,4-dihydroxyphenylacetaldehyde  (mitochondrion)
   Genes: KLMA_40404

316. 3,4-Dihydroxyphenylacetaldehyde:NADP+ oxidoreductase
   H2O + NADP(+) + 3,4-dihydroxyphenylacetaldehyde -> H+ + NADPH + 3,4-dihydroxyphenylacetate  (mitochondrion)
   Genes: KLMA_10742

317. 3,4-Dihydroxyphenylacetaldehyde:NADP+ oxidoreductase
   H+ + NADPH + 3,4-dihydroxyphenylacetate -> H2O + NADP(+) + 3,4-dihydroxyphenylacetaldehyde  (mitochondrion)
   Genes: KLMA_10742

318. 3,4-Dihydroxyphenylacetaldehyde:NADP+ oxidoreductase
   H2O + NADP(+) + 3,4-dihydroxyphenylacetaldehyde -> H+ + NADPH + 3,4-dihydroxyphenylacetate  (mitochondrion)
   Genes: KLMA_20672

319. 3,4-Dihydroxyphenylacetaldehyde:NADP+ oxidoreductase
   H+ + NADPH + 3,4-dihydroxyphenylacetate -> H2O + NADP(+) + 3,4-dihydroxyphenylacetaldehyde  (mitochondrion)
   Genes: KLMA_20672

320. 3,4-Dihydroxymandelaldehyde:NADP+ oxidoreductase
   H2O + NADP(+) + 3,4-dihydroxymandelaldehyde -> H+ + NADPH + 3,4-dihydroxymandelate  (mitochondrion)
   Genes: KLMA_20673

321. 3,4-Dihydroxymandelaldehyde:NAD+ oxidoreductase
   H+ + NADH + 3,4-dihydroxymandelate -> H2O + NAD + 3,4-dihydroxymandelaldehyde  (mitochondrion)
   Genes: KLMA_20673

322. 3,4-Dihydroxymandelaldehyde:NAD+ oxidoreductase
   H2O + NAD + 3,4-dihydroxymandelaldehyde -> H+ + NADH + 3,4-dihydroxymandelate  (mitochondrion)
   Genes: KLMA_20673

323. 3,4-Dihydroxymandelaldehyde:NAD+ oxidoreductase
   H+ + NADH + 3,4-dihydroxymandelate -> H2O + NAD + 3,4-dihydroxymandelaldehyde  (mitochondrion)
   Genes: KLMA_50012

324. 3,4-Dihydroxymandelaldehyde:NAD+ oxidoreductase
   H2O + NAD + 3,4-dihydroxymandelaldehyde -> H+ + NADH + 3,4-dihydroxymandelate  (mitochondrion)
   Genes: KLMA_50012

325. 3,4-Dihydroxymandelaldehyde:NAD+ oxidoreductase
   H+ + NADH + 3,4-dihydroxymandelate -> H2O + NAD + 3,4-dihydroxymandelaldehyde  (mitochondrion)
   Genes: KLMA_40404

326. 3,4-Dihydroxymandelaldehyde:NAD+ oxidoreductase
   H2O + NAD + 3,4-dihydroxymandelaldehyde -> H+ + NADH + 3,4-dihydroxymandelate  (mitochondrion)
   Genes: KLMA_40404

327. 3,4-Dihydroxymandelaldehyde:NAD+ oxidoreductase
   H+ + NADH + 3,4-dihydroxymandelate -> H2O + NAD + 3,4-dihydroxymandelaldehyde  (mitochondrion)
   Genes: KLMA_10742

328. 3,4-Dihydroxymandelaldehyde:NAD+ oxidoreductase
   H2O + NAD + 3,4-dihydroxymandelaldehyde -> H+ + NADH + 3,4-dihydroxymandelate  (mitochondrion)
   Genes: KLMA_10742

329. 3,4-Dihydroxymandelaldehyde:NAD+ oxidoreductase
   H+ + NADH + 3,4-dihydroxymandelate -> H2O + NAD + 3,4-dihydroxymandelaldehyde  (mitochondrion)
   Genes: KLMA_20672

330. 3,4-Dihydroxymandelaldehyde:NAD+ oxidoreductase
   H2O + NAD + 3,4-dihydroxymandelaldehyde -> H+ + NADH + 3,4-dihydroxymandelate  (mitochondrion)
   Genes: KLMA_20672

331. 3,4-Dihydroxymandelaldehyde:NADP+ oxidoreductase
   H+ + NADPH + 3,4-dihydroxymandelate -> H2O + NADP(+) + 3,4-dihydroxymandelaldehyde  (mitochondrion)
   Genes: KLMA_20673

332. 3,4-Dihydroxymandelaldehyde:NADP+ oxidoreductase
   H2O + NADP(+) + 3,4-dihydroxymandelaldehyde -> H+ + NADPH + 3,4-dihydroxymandelate  (mitochondrion)
   Genes: KLMA_50012

333. 3,4-Dihydroxymandelaldehyde:NADP+ oxidoreductase
   H+ + NADPH + 3,4-dihydroxymandelate -> H2O + NADP(+) + 3,4-dihydroxymandelaldehyde  (mitochondrion)
   Genes: KLMA_50012

334. 3,4-Dihydroxymandelaldehyde:NADP+ oxidoreductase
   H2O + NADP(+) + 3,4-dihydroxymandelaldehyde -> H+ + NADPH + 3,4-dihydroxymandelate  (mitochondrion)
   Genes: KLMA_40404

335. 3,4-Dihydroxymandelaldehyde:NADP+ oxidoreductase
   H+ + NADPH + 3,4-dihydroxymandelate -> H2O + NADP(+) + 3,4-dihydroxymandelaldehyde  (mitochondrion)
   Genes: KLMA_40404

336. 3,4-Dihydroxymandelaldehyde:NADP+ oxidoreductase
   H2O + NADP(+) + 3,4-dihydroxymandelaldehyde -> H+ + NADPH + 3,4-dihydroxymandelate  (mitochondrion)
   Genes: KLMA_10742

337. 3,4-Dihydroxymandelaldehyde:NADP+ oxidoreductase
   H+ + NADPH + 3,4-dihydroxymandelate -> H2O + NADP(+) + 3,4-dihydroxymandelaldehyde  (mitochondrion)
   Genes: KLMA_10742

338. 3,4-Dihydroxymandelaldehyde:NADP+ oxidoreductase
   H2O + NADP(+) + 3,4-dihydroxymandelaldehyde -> H+ + NADPH + 3,4-dihydroxymandelate  (mitochondrion)
   Genes: KLMA_20672

339. 3,4-Dihydroxymandelaldehyde:NADP+ oxidoreductase
   H+ + NADPH + 3,4-dihydroxymandelate -> H2O + NADP(+) + 3,4-dihydroxymandelaldehyde  (mitochondrion)
   Genes: KLMA_20672

340. 3-Methoxy-4-hydroxyphenylacetaldehyde:NADP+ oxidoreductase
   H2O + NADP(+) + 3-methoxy-4-hydroxyphenylacetaldehyde -> H+ + NADPH + homovanillate  (mitochondrion)
   Genes: KLMA_20673

341. 3-Methoxy-4-hydroxyphenylacetaldehyde:NAD+ oxidoreductase
   H+ + NADH + homovanillate -> H2O + NAD + 3-methoxy-4-hydroxyphenylacetaldehyde  (mitochondrion)
   Genes: KLMA_20673

342. 3-Methoxy-4-hydroxyphenylacetaldehyde:NAD+ oxidoreductase
   H2O + NAD + 3-methoxy-4-hydroxyphenylacetaldehyde -> H+ + NADH + homovanillate  (mitochondrion)
   Genes: KLMA_20673

343. 3-Methoxy-4-hydroxyphenylacetaldehyde:NAD+ oxidoreductase
   H+ + NADH + homovanillate -> H2O + NAD + 3-methoxy-4-hydroxyphenylacetaldehyde  (mitochondrion)
   Genes: KLMA_50012

344. 3-Methoxy-4-hydroxyphenylacetaldehyde:NAD+ oxidoreductase
   H2O + NAD + 3-methoxy-4-hydroxyphenylacetaldehyde -> H+ + NADH + homovanillate  (mitochondrion)
   Genes: KLMA_50012

345. 3-Methoxy-4-hydroxyphenylacetaldehyde:NAD+ oxidoreductase
   H+ + NADH + homovanillate -> H2O + NAD + 3-methoxy-4-hydroxyphenylacetaldehyde  (mitochondrion)
   Genes: KLMA_40404

346. 3-Methoxy-4-hydroxyphenylacetaldehyde:NAD+ oxidoreductase
   H2O + NAD + 3-methoxy-4-hydroxyphenylacetaldehyde -> H+ + NADH + homovanillate  (mitochondrion)
   Genes: KLMA_40404

347. 3-Methoxy-4-hydroxyphenylacetaldehyde:NAD+ oxidoreductase
   H+ + NADH + homovanillate -> H2O + NAD + 3-methoxy-4-hydroxyphenylacetaldehyde  (mitochondrion)
   Genes: KLMA_10742

348. 3-Methoxy-4-hydroxyphenylacetaldehyde:NAD+ oxidoreductase
   H2O + NAD + 3-methoxy-4-hydroxyphenylacetaldehyde -> H+ + NADH + homovanillate  (mitochondrion)
   Genes: KLMA_10742

349. 3-Methoxy-4-hydroxyphenylacetaldehyde:NAD+ oxidoreductase
   H+ + NADH + homovanillate -> H2O + NAD + 3-methoxy-4-hydroxyphenylacetaldehyde  (mitochondrion)
   Genes: KLMA_20672

350. 3-Methoxy-4-hydroxyphenylacetaldehyde:NAD+ oxidoreductase
   H2O + NAD + 3-methoxy-4-hydroxyphenylacetaldehyde -> H+ + NADH + homovanillate  (mitochondrion)
   Genes: KLMA_20672

351. 3-Methoxy-4-hydroxyphenylacetaldehyde:NADP+ oxidoreductase
   H+ + NADPH + homovanillate -> H2O + NADP(+) + 3-methoxy-4-hydroxyphenylacetaldehyde  (mitochondrion)
   Genes: KLMA_20673

352. 3-Methoxy-4-hydroxyphenylacetaldehyde:NADP+ oxidoreductase
   H2O + NADP(+) + 3-methoxy-4-hydroxyphenylacetaldehyde -> H+ + NADPH + homovanillate  (mitochondrion)
   Genes: KLMA_50012

353. 3-Methoxy-4-hydroxyphenylacetaldehyde:NADP+ oxidoreductase
   H+ + NADPH + homovanillate -> H2O + NADP(+) + 3-methoxy-4-hydroxyphenylacetaldehyde  (mitochondrion)
   Genes: KLMA_50012

354. 3-Methoxy-4-hydroxyphenylacetaldehyde:NADP+ oxidoreductase
   H2O + NADP(+) + 3-methoxy-4-hydroxyphenylacetaldehyde -> H+ + NADPH + homovanillate  (mitochondrion)
   Genes: KLMA_40404

355. 3-Methoxy-4-hydroxyphenylacetaldehyde:NADP+ oxidoreductase
   H+ + NADPH + homovanillate -> H2O + NADP(+) + 3-methoxy-4-hydroxyphenylacetaldehyde  (mitochondrion)
   Genes: KLMA_40404

356. 3-Methoxy-4-hydroxyphenylacetaldehyde:NADP+ oxidoreductase
   H2O + NADP(+) + 3-methoxy-4-hydroxyphenylacetaldehyde -> H+ + NADPH + homovanillate  (mitochondrion)
   Genes: KLMA_10742

357. 3-Methoxy-4-hydroxyphenylacetaldehyde:NADP+ oxidoreductase
   H+ + NADPH + homovanillate -> H2O + NADP(+) + 3-methoxy-4-hydroxyphenylacetaldehyde  (mitochondrion)
   Genes: KLMA_10742

358. 3-Methoxy-4-hydroxyphenylacetaldehyde:NADP+ oxidoreductase
   H2O + NADP(+) + 3-methoxy-4-hydroxyphenylacetaldehyde -> H+ + NADPH + homovanillate  (mitochondrion)
   Genes: KLMA_20672

359. 3-Methoxy-4-hydroxyphenylacetaldehyde:NADP+ oxidoreductase
   H+ + NADPH + homovanillate -> H2O + NADP(+) + 3-methoxy-4-hydroxyphenylacetaldehyde  (mitochondrion)
   Genes: KLMA_20672

360. 3-Methoxy-4-hydroxyphenylglycolaldehyde:NADP+ oxidoreductase
   H2O + NADP(+) + 3-methoxy-4-hydroxyphenylglycolaldehyde -> H+ + NADPH + 3-methoxy-4-hydroxymandelate  (mitochondrion)
   Genes: KLMA_20673

361. 3-Methoxy-4-hydroxyphenylglycolaldehyde:NAD+ oxidoreductase
   H+ + NADH + 3-methoxy-4-hydroxymandelate -> H2O + NAD + 3-methoxy-4-hydroxyphenylglycolaldehyde  (mitochondrion)
   Genes: KLMA_20673

362. 3-Methoxy-4-hydroxyphenylglycolaldehyde:NAD+ oxidoreductase
   H2O + NAD + 3-methoxy-4-hydroxyphenylglycolaldehyde -> H+ + NADH + 3-methoxy-4-hydroxymandelate  (mitochondrion)
   Genes: KLMA_20673

363. 3-Methoxy-4-hydroxyphenylglycolaldehyde:NAD+ oxidoreductase
   H+ + NADH + 3-methoxy-4-hydroxymandelate -> H2O + NAD + 3-methoxy-4-hydroxyphenylglycolaldehyde  (mitochondrion)
   Genes: KLMA_50012

364. 3-Methoxy-4-hydroxyphenylglycolaldehyde:NAD+ oxidoreductase
   H2O + NAD + 3-methoxy-4-hydroxyphenylglycolaldehyde -> H+ + NADH + 3-methoxy-4-hydroxymandelate  (mitochondrion)
   Genes: KLMA_50012

365. 3-Methoxy-4-hydroxyphenylglycolaldehyde:NAD+ oxidoreductase
   H+ + NADH + 3-methoxy-4-hydroxymandelate -> H2O + NAD + 3-methoxy-4-hydroxyphenylglycolaldehyde  (mitochondrion)
   Genes: KLMA_40404

366. 3-Methoxy-4-hydroxyphenylglycolaldehyde:NAD+ oxidoreductase
   H2O + NAD + 3-methoxy-4-hydroxyphenylglycolaldehyde -> H+ + NADH + 3-methoxy-4-hydroxymandelate  (mitochondrion)
   Genes: KLMA_40404

367. 3-Methoxy-4-hydroxyphenylglycolaldehyde:NAD+ oxidoreductase
   H+ + NADH + 3-methoxy-4-hydroxymandelate -> H2O + NAD + 3-methoxy-4-hydroxyphenylglycolaldehyde  (mitochondrion)
   Genes: KLMA_10742

368. 3-Methoxy-4-hydroxyphenylglycolaldehyde:NAD+ oxidoreductase
   H2O + NAD + 3-methoxy-4-hydroxyphenylglycolaldehyde -> H+ + NADH + 3-methoxy-4-hydroxymandelate  (mitochondrion)
   Genes: KLMA_10742

369. 3-Methoxy-4-hydroxyphenylglycolaldehyde:NAD+ oxidoreductase
   H+ + NADH + 3-methoxy-4-hydroxymandelate -> H2O + NAD + 3-methoxy-4-hydroxyphenylglycolaldehyde  (mitochondrion)
   Genes: KLMA_20672

370. 3-Methoxy-4-hydroxyphenylglycolaldehyde:NAD+ oxidoreductase
   H2O + NAD + 3-methoxy-4-hydroxyphenylglycolaldehyde -> H+ + NADH + 3-methoxy-4-hydroxymandelate  (mitochondrion)
   Genes: KLMA_20672

371. 3-Methoxy-4-hydroxyphenylglycolaldehyde:NADP+ oxidoreductase
   H+ + NADPH + 3-methoxy-4-hydroxymandelate -> H2O + NADP(+) + 3-methoxy-4-hydroxyphenylglycolaldehyde  (mitochondrion)
   Genes: KLMA_20673

372. 3-Methoxy-4-hydroxyphenylglycolaldehyde:NADP+ oxidoreductase
   H2O + NADP(+) + 3-methoxy-4-hydroxyphenylglycolaldehyde -> H+ + NADPH + 3-methoxy-4-hydroxymandelate  (mitochondrion)
   Genes: KLMA_50012

373. 3-Methoxy-4-hydroxyphenylglycolaldehyde:NADP+ oxidoreductase
   H+ + NADPH + 3-methoxy-4-hydroxymandelate -> H2O + NADP(+) + 3-methoxy-4-hydroxyphenylglycolaldehyde  (mitochondrion)
   Genes: KLMA_50012

374. 3-Methoxy-4-hydroxyphenylglycolaldehyde:NADP+ oxidoreductase
   H2O + NADP(+) + 3-methoxy-4-hydroxyphenylglycolaldehyde -> H+ + NADPH + 3-methoxy-4-hydroxymandelate  (mitochondrion)
   Genes: KLMA_40404

375. 3-Methoxy-4-hydroxyphenylglycolaldehyde:NADP+ oxidoreductase
   H+ + NADPH + 3-methoxy-4-hydroxymandelate -> H2O + NADP(+) + 3-methoxy-4-hydroxyphenylglycolaldehyde  (mitochondrion)
   Genes: KLMA_40404

376. 3-Methoxy-4-hydroxyphenylglycolaldehyde:NADP+ oxidoreductase
   H2O + NADP(+) + 3-methoxy-4-hydroxyphenylglycolaldehyde -> H+ + NADPH + 3-methoxy-4-hydroxymandelate  (mitochondrion)
   Genes: KLMA_10742

377. 3-Methoxy-4-hydroxyphenylglycolaldehyde:NADP+ oxidoreductase
   H+ + NADPH + 3-methoxy-4-hydroxymandelate -> H2O + NADP(+) + 3-methoxy-4-hydroxyphenylglycolaldehyde  (mitochondrion)
   Genes: KLMA_10742

378. 3-Methoxy-4-hydroxyphenylglycolaldehyde:NADP+ oxidoreductase
   H2O + NADP(+) + 3-methoxy-4-hydroxyphenylglycolaldehyde -> H+ + NADPH + 3-methoxy-4-hydroxymandelate  (mitochondrion)
   Genes: KLMA_20672

379. 3-Methoxy-4-hydroxyphenylglycolaldehyde:NADP+ oxidoreductase
   H+ + NADPH + 3-methoxy-4-hydroxymandelate -> H2O + NADP(+) + 3-methoxy-4-hydroxyphenylglycolaldehyde  (mitochondrion)
   Genes: KLMA_20672

380. Aldehyde:NADP+ oxidoreductase
   H2O + NADP(+) + phenylacetaldehyde -> 2 H+ + NADPH + phenylacetic acid  (mitochondrion)
   Genes: KLMA_20673

381. Phenylacetaldehyde:NAD+ oxidoreductase
   2 H+ + NADH + phenylacetic acid -> H2O + NAD + phenylacetaldehyde  (mitochondrion)
   Genes: KLMA_20673

382. Phenylacetaldehyde:NAD+ oxidoreductase
   H2O + NAD + phenylacetaldehyde -> 2 H+ + NADH + phenylacetic acid  (mitochondrion)
   Genes: KLMA_20673

383. Phenylacetaldehyde:NAD+ oxidoreductase
   2 H+ + NADH + phenylacetic acid -> H2O + NAD + phenylacetaldehyde  (mitochondrion)
   Genes: KLMA_50012

384. Phenylacetaldehyde:NAD+ oxidoreductase
   H2O + NAD + phenylacetaldehyde -> 2 H+ + NADH + phenylacetic acid  (mitochondrion)
   Genes: KLMA_50012

385. Phenylacetaldehyde:NAD+ oxidoreductase
   2 H+ + NADH + phenylacetic acid -> H2O + NAD + phenylacetaldehyde  (mitochondrion)
   Genes: KLMA_40404

386. Phenylacetaldehyde:NAD+ oxidoreductase
   H2O + NAD + phenylacetaldehyde -> 2 H+ + NADH + phenylacetic acid  (mitochondrion)
   Genes: KLMA_40404

387. Phenylacetaldehyde:NAD+ oxidoreductase
   2 H+ + NADH + phenylacetic acid -> H2O + NAD + phenylacetaldehyde  (mitochondrion)
   Genes: KLMA_10742

388. Phenylacetaldehyde:NAD+ oxidoreductase
   H2O + NAD + phenylacetaldehyde -> 2 H+ + NADH + phenylacetic acid  (mitochondrion)
   Genes: KLMA_10742

389. Phenylacetaldehyde:NAD+ oxidoreductase
   2 H+ + NADH + phenylacetic acid -> H2O + NAD + phenylacetaldehyde  (mitochondrion)
   Genes: KLMA_20672

390. Phenylacetaldehyde:NAD+ oxidoreductase
   H2O + NAD + phenylacetaldehyde -> 2 H+ + NADH + phenylacetic acid  (mitochondrion)
   Genes: KLMA_20672

391. Aldehyde:NADP+ oxidoreductase
   2 H+ + NADPH + phenylacetic acid -> H2O + NADP(+) + phenylacetaldehyde  (mitochondrion)
   Genes: KLMA_20673

392. Aldehyde:NADP+ oxidoreductase
   H2O + NADP(+) + phenylacetaldehyde -> 2 H+ + NADPH + phenylacetic acid  (mitochondrion)
   Genes: KLMA_50012

393. Aldehyde:NADP+ oxidoreductase
   2 H+ + NADPH + phenylacetic acid -> H2O + NADP(+) + phenylacetaldehyde  (mitochondrion)
   Genes: KLMA_50012

394. Aldehyde:NADP+ oxidoreductase
   H2O + NADP(+) + phenylacetaldehyde -> 2 H+ + NADPH + phenylacetic acid  (mitochondrion)
   Genes: KLMA_40404

395. Aldehyde:NADP+ oxidoreductase
   2 H+ + NADPH + phenylacetic acid -> H2O + NADP(+) + phenylacetaldehyde  (mitochondrion)
   Genes: KLMA_40404

396. Aldehyde:NADP+ oxidoreductase
   H2O + NADP(+) + phenylacetaldehyde -> 2 H+ + NADPH + phenylacetic acid  (mitochondrion)
   Genes: KLMA_10742

397. Aldehyde:NADP+ oxidoreductase
   2 H+ + NADPH + phenylacetic acid -> H2O + NADP(+) + phenylacetaldehyde  (mitochondrion)
   Genes: KLMA_10742

398. Aldehyde:NADP+ oxidoreductase
   H2O + NADP(+) + phenylacetaldehyde -> 2 H+ + NADPH + phenylacetic acid  (mitochondrion)
   Genes: KLMA_20672

399. Aldehyde:NADP+ oxidoreductase
   2 H+ + NADPH + phenylacetic acid -> H2O + NADP(+) + phenylacetaldehyde  (mitochondrion)
   Genes: KLMA_20672

400. glutathione:NADP+ oxidoreductase
   NADP(+) + 2 glutathione -> H+ + NADPH + glutathione disulfide  (mitochondrion)
   Genes: KLMA_10787

401. glutathione:NADP+ oxidoreductase
   H+ + NADPH + glutathione disulfide -> NADP(+) + 2 glutathione  (mitochondrion)
   Genes: KLMA_10787

402. (R)-S-Lactoylglutathione hydrolase
   H+ + (R)-lactate + glutathione -> H2O + (R)-S-lactoylglutathione  (mitochondrion)
   Genes: KLMA_30243

403. (R)-S-Lactoylglutathione methylglyoxal-lyase (isomerizing)
   (R)-S-lactoylglutathione -> glutathione + methylglyoxal  (mitochondrion)
   Genes: KLMA_60462

404. glutathione:NAD+ oxidoreductase
   NAD + 2 glutathione -> H+ + NADH + glutathione disulfide  (mitochondrion)
   Genes: KLMA_10787

405. glutathione:NAD+ oxidoreductase
   H+ + NADH + glutathione disulfide -> NAD + 2 glutathione  (mitochondrion)
   Genes: KLMA_10787

406. (S)-Lactaldehyde:NADP+ oxidoreductase
   H+ + NADPH + methylglyoxal -> NADP(+) + (S)-lactaldehyde  (mitochondrion)
   Genes: KLMA_60481

407. Isocitrate:NADP+ oxidoreductase (decarboxylating)
   NADP(+) + isocitrate -> CO2 + NADPH + 2-oxoglutarate  (mitochondrion)
   Genes: KLMA_40470

408. Isocitrate:NADP+ oxidoreductase (decarboxylating)
   NADP(+) + isocitrate -> CO2 + NADPH + 2-oxoglutarate  (mitochondrion)
   Genes: KLMA_30149

409. carboxyphosphamide:NADP+ oxidoreductase
   H2O + NADP(+) + aldophosphamide -> H+ + NADPH + carboxyphosphamide  (mitochondrion)
   Genes: KLMA_20673

410. carboxyphosphamide:NAD+ oxidoreductase
   H+ + NADH + carboxyphosphamide -> H2O + NAD + aldophosphamide  (mitochondrion)
   Genes: KLMA_20673

411. carboxyphosphamide:NAD+ oxidoreductase
   H2O + NAD + aldophosphamide -> H+ + NADH + carboxyphosphamide  (mitochondrion)
   Genes: KLMA_20673

412. carboxyphosphamide:NAD+ oxidoreductase
   H+ + NADH + carboxyphosphamide -> H2O + NAD + aldophosphamide  (mitochondrion)
   Genes: KLMA_50012

413. carboxyphosphamide:NAD+ oxidoreductase
   H2O + NAD + aldophosphamide -> H+ + NADH + carboxyphosphamide  (mitochondrion)
   Genes: KLMA_50012

414. carboxyphosphamide:NAD+ oxidoreductase
   H+ + NADH + carboxyphosphamide -> H2O + NAD + aldophosphamide  (mitochondrion)
   Genes: KLMA_40404

415. carboxyphosphamide:NAD+ oxidoreductase
   H2O + NAD + aldophosphamide -> H+ + NADH + carboxyphosphamide  (mitochondrion)
   Genes: KLMA_40404

416. carboxyphosphamide:NAD+ oxidoreductase
   H+ + NADH + carboxyphosphamide -> H2O + NAD + aldophosphamide  (mitochondrion)
   Genes: KLMA_10742

417. carboxyphosphamide:NAD+ oxidoreductase
   H2O + NAD + aldophosphamide -> H+ + NADH + carboxyphosphamide  (mitochondrion)
   Genes: KLMA_10742

418. carboxyphosphamide:NAD+ oxidoreductase
   H+ + NADH + carboxyphosphamide -> H2O + NAD + aldophosphamide  (mitochondrion)
   Genes: KLMA_20672

419. carboxyphosphamide:NAD+ oxidoreductase
   H2O + NAD + aldophosphamide -> H+ + NADH + carboxyphosphamide  (mitochondrion)
   Genes: KLMA_20672

420. carboxyphosphamide:NADP+ oxidoreductase
   H+ + NADPH + carboxyphosphamide -> H2O + NADP(+) + aldophosphamide  (mitochondrion)
   Genes: KLMA_20673

421. carboxyphosphamide:NADP+ oxidoreductase
   H2O + NADP(+) + aldophosphamide -> H+ + NADPH + carboxyphosphamide  (mitochondrion)
   Genes: KLMA_50012

422. carboxyphosphamide:NADP+ oxidoreductase
   H+ + NADPH + carboxyphosphamide -> H2O + NADP(+) + aldophosphamide  (mitochondrion)
   Genes: KLMA_50012

423. carboxyphosphamide:NADP+ oxidoreductase
   H2O + NADP(+) + aldophosphamide -> H+ + NADPH + carboxyphosphamide  (mitochondrion)
   Genes: KLMA_40404

424. carboxyphosphamide:NADP+ oxidoreductase
   H+ + NADPH + carboxyphosphamide -> H2O + NADP(+) + aldophosphamide  (mitochondrion)
   Genes: KLMA_40404

425. carboxyphosphamide:NADP+ oxidoreductase
   H2O + NADP(+) + aldophosphamide -> H+ + NADPH + carboxyphosphamide  (mitochondrion)
   Genes: KLMA_10742

426. carboxyphosphamide:NADP+ oxidoreductase
   H+ + NADPH + carboxyphosphamide -> H2O + NADP(+) + aldophosphamide  (mitochondrion)
   Genes: KLMA_10742

427. carboxyphosphamide:NADP+ oxidoreductase
   H2O + NADP(+) + aldophosphamide -> H+ + NADPH + carboxyphosphamide  (mitochondrion)
   Genes: KLMA_20672

428. carboxyphosphamide:NADP+ oxidoreductase
   H+ + NADPH + carboxyphosphamide -> H2O + NADP(+) + aldophosphamide  (mitochondrion)
   Genes: KLMA_20672

429. S-(hydroxymethyl)glutathione:NADP+ oxidoreductase
   NADP(+) + S-(hydroxymethyl)glutathione -> NADPH + S-formylglutathione  (mitochondrion)
   Genes: KLMA_50315

430. S-(hydroxymethyl)glutathione dehydrogenase
   NADH + S-formylglutathione -> NAD + S-(hydroxymethyl)glutathione  (mitochondrion)
   Genes: KLMA_50315

431. S-(hydroxymethyl)glutathione dehydrogenase
   NAD + S-(hydroxymethyl)glutathione -> NADH + S-formylglutathione  (mitochondrion)
   Genes: KLMA_50315

432. S-(hydroxymethyl)glutathione dehydrogenase
   NADH + S-formylglutathione -> NAD + S-(hydroxymethyl)glutathione  (mitochondrion)
   Genes: KLMA_40624